AGORA2 Bacteroides sp 1 1 30: Bile acid metabolism
Organism: Bacteroides sp 1 1 30
6 reactions and 1 gene.

- Cholate + NAD+ <=> 3alpha,12alpha-Dihydroxy-7-oxo-5beta-cholanate + H+ + NADH in the cytosol. 7-alpha-hydroxysteroid dehydrogenase, encoded by 457387.3.peg.1350.
- glycochenodeoxycholate + H2O => chenodeoxycholate + Glycine + H+ in the periplasm. Glycochenodeoxycholate hydrolysis by bile salt hydrolase (EC 3.5.1.24), periplasmatic, no gene assigned.
- chenodeoxycholate [periplasm] + NAD+ [cytosol] <=> 7-Dehydrochenodeoxycholate [periplasm] + H+ [cytosol] + NADH [cytosol]. 7-alpha hydroxysteroid dehydrogenase, NAD+ dependent, chenodeoxycholate specific, periplasmatic, no gene assigned.
- H2O + taurochenodeoxycholate => chenodeoxycholate + H+ + Taurine in the periplasm. Taurochenodeoxycholate hydrolysis by bile salt hydrolase (EC 3.5.1.24, EC 3.5.1.74), periplasmatic, no gene assigned.
- H2O + taurocholate => Cholate + H+ + Taurine in the periplasm. Taurocholate hydrolysis by bile salt hydrolase (EC 3.5.1.24), periplasmatic, no gene assigned.
- Cholate [periplasm] + NAD+ [cytosol] <=> 3alpha,12alpha-Dihydroxy-7-oxo-5beta-cholanate [periplasm] + H+ [cytosol] + NADH [cytosol]. 7-alpha hydroxysteroid dehydrogenase, NAD+ dependent, cholate specific, periplasmatic, no gene assigned.